One subsystem of AGORA2 Staphylococcus aureus M0350, a genome-scale metabolic model of Staphylococcus aureus M0350, version 2.01: 74 reactions and 33 genes.

reaction | equation | compartment | EC | gene rule | PMID
CDP-glycerol polyglycerophosphate glycerophosphotransferase | N-Acetyl-beta-D-mannosaminyl-1,4-N-acetyl-D- glucosaminyldiphosphoundecaprenol + 45 CDPglycerol <-> 45 CMP + 45 H+ + Prenol-45n teichoic acid | cytosol | - | UGU_RS10020 and unknown gene | -
D-alanine-polyphosphoribitol ligase | 45 D-alanine + 45 ATP + Prenol-45n teichoic acid -> 45 AMP + 45 H2O + 45 Diphosphate + Prenol-45n teichoic acid-alanine substituted | cytosol | - | UGU_RS11365 and UGU_RS11355 and UGU_RS11370 and UGU_RS11360 | -
Teichoic acid D-alanine substituted export | Peptidoglycan polymer (n-1 subunits) + Prenol-45n teichoic acid-alanine substituted <-> glycerol teichoic acid (n=45), linked, D-ala substituted + Undecaprenyl phosphate | cytosol | - | (UGU_RS16420 or UGU_RS10015) and (UGU_RS16425 or UGU_RS10010) | -
UDP-N-acetylglucosamine:undecaprenylphosphate N-acetylglucosamine -1-phosphate transferase | UDP-N-acetyl-alpha-D-glucosamine(2-) + Undecaprenyl phosphate -> UMP + Undecaprenyl diphospho N-acetyl-glucosamine | cytosol | 2.7.8.33 | UGU_RS10550 | -
Minor teichoic acid synthesis (n=30) | H2O + 30 UDP-N-acetyl-D-galactosamine(2-) + 30 UDPglucose <-> minor teichoic acid (acetylgalactosamine glucose phosphate, n=30) + 30 UDP + 30 UMP | cytosol | - | - | -
teichuronic acid n=45 unlinked GalNAc-GlcA repeated | 45 UDP-N-acetyl-D-galactosamine(2-) + 45 UDP-D-glucuronate <-> 45 H+ + teichuronic acid (GlcA + GalNac, 45 repeating unit) + 45 UDP + 45 UMP | cytosol | - | unknown genes and UGU_RS07570 and unknown genes | -
phospho-N-acetylmuramoyl-pentapeptide-transferase (gamma-glutamate) | UDP-N-acetylmuramoyl-L-alanyl-gamma-D-glutamyl-L-lysyl-D-alanyl-D-alanine + Undecaprenyl phosphate -> Undecaprenyl-diphospho-N-acetylmuramoyl-L-alanyl-gamma-D-glutamyl-L-lysyl-D-alanyl-D-alanine + UMP | cytosol | 2.7.8.13 | UGU_RS12580 | -
UDP-N-acetylglucosamine-N-acetylmuramyl-(pentapeptide)pyrophosphoryl-undecaprenol N-acetylglucosamine transferase | Undecaprenyl-diphospho-N-acetylmuramoyl-L-alanyl-gamma-D-glutamyl-L-lysyl-D-alanyl-D-alanine + UDP-N-acetyl-alpha-D-glucosamine(2-) -> H+ + Undecaprenyl-diphospho-N-acetylmuramoyl-(N-acetylglucosamine)-L-alanyl-gamma-D-glutamyl-L-lysyl-D-alanyl-D-alanine + UDP | cytosol | 2.4.1.227 | UGU_RS13750 | -
glutamine synthetase (uaaGgla) | ATP + Ammonium + Undecaprenyl-diphospho-N-acetylmuramoyl-(N-acetylglucosamine)-L-alanyl-gamma-D-glutamyl-L-lysyl-D-alanyl-D-alanine -> ADP + H+ + phosphate + Undecaprenyl-diphospho-N-acetylmuramoyl-(N-acetylglucosamine)-L-alanyl-D-isoglutaminyl-L-lysyl-D-alanyl-D-alanine | cytosol | 6.3.1.2 | UGU_RS13210 | -
phospho-N-acetylmuramoyl-pentapeptide-transferase (meso-2,6-diaminopimelate) | Undecaprenyl phosphate + UDP-N-acetylmuramoyl-L-alanyl-D-glutamyl-meso-2,6-diaminopimeloyl-D-alanyl-D-alanine -> Undecaprenyl-diphospho-N-acetylmuramoyl-L-alanyl-D-glutamyl-meso-2,6-diaminopimeloyl-D-alanyl-D-alanine + UMP | cytosol | 2.7.8.13 | UGU_RS12580 | -
UDP-N-acetylglucosamine-N-acetylmuramyl-(pentapeptide)pyrophosphoryl-undecaprenol N-acetylglucosamine transferase | UDP-N-acetyl-alpha-D-glucosamine(2-) + Undecaprenyl-diphospho-N-acetylmuramoyl-L-alanyl-D-glutamyl-meso-2,6-diaminopimeloyl-D-alanyl-D-alanine -> H+ + Undecaprenyl-diphospho-N-acetylmuramoyl-(N-acetylglucosamine)-L-ala-D-glu-meso-2,6-diaminopimeloyl-D-ala-D-ala + UDP | cytosol | 2.4.1.227 | UGU_RS13750 | -
glutamine synthetase (uaagmda) | ATP + Ammonium + Undecaprenyl-diphospho-N-acetylmuramoyl-(N-acetylglucosamine)-L-ala-D-glu-meso-2,6-diaminopimeloyl-D-ala-D-ala -> ADP + H+ + phosphate + Undecaprenyl-diphospho-N-acetylmuramoyl-(N-acetylglucosamine)-L-alanyl-D-glutaminyl-meso-2,6-diaminopimeloyl-D-alanyl-D-alanine | cytosol | 6.3.1.2 | UGU_RS13210 | -
Peptidoglycan subunit synthesis | Peptidoglycan polymer (n-1 subunits) + H+ + Undecaprenyl-diphospho-N-acetylmuramoyl-(N-acetylglucosamine)-L-ala-D-glu-meso-2,6-diaminopimeloyl-D-ala-D-ala -> Peptidoglycan polymer (n subunits) + CO2 + Undecaprenyl diphosphate | cytosol | - | UGU_RS13900 or UGU_RS15565 | -
undecaprenyl-diphosphatase | H2O + Undecaprenyl diphosphate -> H+ + phosphate + Undecaprenyl phosphate | cytosol | 3.6.1.27 | UGU_RS10235 or UGU_RS17890 | -
Teichoic acid glucose substituted export | Peptidoglycan polymer (n-1 subunits) + Prenol-45n teichoic acid-glucose substituted <-> glycerol teichoic acid (n=45), linked, glucose substituted + Undecaprenyl phosphate | cytosol | - | (UGU_RS10015 or UGU_RS16420) and (UGU_RS16425 or UGU_RS10010) | -
Teichoic acid unsubstituted export | Peptidoglycan polymer (n-1 subunits) + Prenol-45n teichoic acid <-> glycerol teichoic acid (n=45), linked, unsubstituted + Undecaprenyl phosphate | cytosol | - | (UGU_RS16425 or UGU_RS10010) and (UGU_RS16420 or UGU_RS10015) | -
Polyglycerol-phosphate alpha-glucosyltransferase | Prenol-45n teichoic acid + 45 UDPglucose <-> 45 H+ + Prenol-45n teichoic acid-glucose substituted + 45 UDP | cytosol | - | UGU_RS09665 or UGU_RS09660 or UGU_RS18355 | -
glucosamine-1-phosphate N-acetyltransferase | Acetyl-CoA + D-Glucosamine 1-phosphate -> N-Acetyl-D-glucosamine 1-phosphate + CoA + H+ | cytosol | 2.3.1.157 | 1158523.3.1030_5_4.peg | -
glutamine synthetase (uaaAgld) | ATP + Ammonium + Undecaprenyl-diphospho-N-acetylmuramoyl-(N-acetylglucosamine)-L-alanyl-D-glutamyl-L-lysyl-D-alanyl-D-alanine -> ADP + H+ + phosphate + Undecaprenyl-diphospho-N-acetylmuramoyl-(N-acetylglucosamine)-L-alanyl-D-glutaminyl-L-lysyl-D-alanyl-D-alanine | cytosol | 6.3.1.2 | UGU_RS13210 | -
Hexadecanoyl(palmitoyl)-glycerol-3-phosphate O-acyltransferase | Glycerol 3-phosphate + fa6coa,Iso-C16:0 CoA Isohexadecanoyl-CoA <-> 1-hexadecanoyl-sn-glycerol 3-phosphate + CoA | cytosol | - | UGU_RS13435 and UGU_RS12810 | -
isoheptadecanoyl-UDP-glucosyltransferase (monoglucosyl) | 1,2-Diisoheptadecanoyl-sn-glycerol + UDPglucose <-> H+ + Monoglucosyl-1,2 diisoheptadecanoylglycerol + UDP | cytosol | - | UGU_RS11770 | -
isoheptadecanoyl-UDP-glucosyltransferase (diglucosyl) | Monoglucosyl-1,2 diisoheptadecanoylglycerol + UDPglucose <-> Diglucosyl-1,2 diisoheptadecanoylglycerol + H+ + UDP | cytosol | - | UGU_RS11770 | -
isoheptadecanoyl-lipoteichoic acid synthesis (n=24), linked, unsubstituted | 24 CDPglycerol + Diglucosyl-1,2 diisoheptadecanoylglycerol <-> 24 CMP + 24 H+ + Isoheptadecanoyllipoteichoic acid (n=24), linked, unsubstituted | cytosol | 2.7.8.12 | - | -
Isoheptadecanoyl-lipoteichoic acid synthesis n=24 linked glucose substituted | Isoheptadecanoyllipoteichoic acid (n=24), linked, unsubstituted + 24 UDPglucose <-> 24 H+ + Isoheptadecanoyllipoteichoic acid (n=24), linked, glucose substituted + 24 UDP | cytosol | - | UGU_RS09665 or UGU_RS09660 or UGU_RS18355 | -
Isoheptadecanoyl-lipoteichoic acid synthesis n=24 unlinked D-alanine substituted | 24 D-alanine + 24 ATP + Isoheptadecanoyllipoteichoic acid (n=24), linked, unsubstituted -> 24 AMP + 24 H2O + Isoheptadecanoyllipoteichoic acid (n=24), linked, D-alanine substituted + 24 Diphosphate | cytosol | - | UGU_RS11370 | -
isoheptadecanoyl-lipoteichoic acid synthesis (n=24), linked, N-acetylglucosamine substituted | Isoheptadecanoyllipoteichoic acid (n=24), linked, unsubstituted + 24 UDP-N-acetyl-alpha-D-glucosamine(2-) <-> 24 H+ + Isoheptadecanoyllipoteichoic acid (n=24), linked, N-acetyl-D-glucosamine + 24 UDP | cytosol | 2.7.8.- | UGU_RS10550 | -
isopentadecanoyl-UDP-glucosyltransferase (monoglucosyl) | 1,2-Diisopentadecanoyl-sn-glycerol + UDPglucose <-> H+ + Monoglucosyl-1,2 diisopentadecanoylglycerol + UDP | cytosol | - | UGU_RS11770 | -
isopentadecanoyl-UDP-glucosyltransferase (diglucosyl) | Monoglucosyl-1,2 diisopentadecanoylglycerol + UDPglucose <-> Diglucosyl-1,2 diisopentadecanoylglycerol + H+ + UDP | cytosol | - | UGU_RS11770 | -
isotetradecanoyl-UDP-glucosyltransferase (monoglucosyl) | 1,2-Diisotetradecanoyl-sn-glycerol + UDPglucose <-> H+ + Monoglucosyl-1,2 diisotetradecanoylglycerol + UDP | cytosol | - | UGU_RS11770 | -
isotetradecanoyl-UDP-glucosyltransferase (diglucosyl) | Monoglucosyl-1,2 diisotetradecanoylglycerol + UDPglucose <-> Diglucosyl-1,2 diisotetradecanoylglycerol + H+ + UDP | cytosol | - | UGU_RS11770 | -
isohexadecanoyl-UDP-glucosyltransferase (monoglucosyl) | 1,2-Diisohexadecanoyl-sn-glycerol + UDPglucose <-> H+ + Monoglucosyl-1,2 diisohexadecanoylglycerol + UDP | cytosol | - | UGU_RS11770 | -
isohexadecanoyl-UDP-glucosyltransferase (diglucosyl) | Monoglucosyl-1,2 diisohexadecanoylglycerol + UDPglucose <-> Diglucosyl-1,2 diisohexadecanoylglycerol + H+ + UDP | cytosol | - | UGU_RS11770 | -
Myristoyl-UDP-glucosyltransferase monoglucosyl | 1,2-Diacyl-sn-glycerol (ditetradecanoyl, n-C14:0) + UDPglucose <-> H+ + Monoglucosyl-1,2 dimyristoylglycerol + UDP | cytosol | - | UGU_RS11770 | -
Myristoyl-UDP-glucosyltransferase diglucosyl | Monoglucosyl-1,2 dimyristoylglycerol + UDPglucose <-> Diglucosyl-1,2 dimyristoylglycerol + H+ + UDP | cytosol | - | UGU_RS11770 | -
phosphoglucosamine mutase | D-Glucosamine 1-phosphate <-> D-Glucosamine 6-phosphate | cytosol | 5.4.2.10 | 1158523.3.19_3.peg or 1158523.3.345_3.peg | -
Palmitoyl-UDP-glucosyltransferase monoglucosyl | 1,2-Diacyl-sn-glycerol (dihexadecanoyl, n-C16:0) + UDPglucose <-> H+ + Monoglucosyl-1,2 dipalmitoylglycerol + UDP | cytosol | - | UGU_RS11770 | -
Palmitoyl-UDP-glucosyltransferase diglucosyl | Monoglucosyl-1,2 dipalmitoylglycerol + UDPglucose <-> Diglucosyl-1,2 dipalmitoylglycerol + H+ + UDP | cytosol | - | UGU_RS11770 | -
Stearoyl-glycerol-3-phosphate O-acyltransferase | Glycerol 3-phosphate + Stearoyl-CoA (n-C18:0CoA) -> 1-octadecanoyl-sn-glycerol 3-phosphate + CoA | cytosol | - | UGU_RS12810 and UGU_RS13435 | -
Stearoyl-UDP-glucosyltransferase monoglucosyl | 1,2-Diacyl-sn-glycerol (dioctadecanoyl, n-C18:0) + UDPglucose -> H+ + Monoglucosyl-1,2 distearoylglycerol + UDP | cytosol | - | UGU_RS11770 | -
Stearoyl-UDP-glucosyltransferase diglucosyl | Monoglucosyl-1,2 distearoylglycerol + UDPglucose -> Diglucosyl-1,2 distearoylglycerol + H+ + UDP | cytosol | - | UGU_RS11770 | -
stearoyl-lipoteichoic acid synthesis (n=24), linked, unsubstituted | 24 CDPglycerol + Diglucosyl-1,2 distearoylglycerol <-> 24 CMP + 24 H+ + Stearoyllipoteichoic acid (n=24), linked, unsubstituted | cytosol | 2.7.8.12 | - | -
Stearoyl-lipoteichoic acsd synthesis n=24 linked glucose substituted | Stearoyllipoteichoic acid (n=24), linked, unsubstituted + 24 UDPglucose <-> 24 H+ + Stearoyllipoteichoic acid (n=24), linked, glucose substituted + 24 UDP | cytosol | - | UGU_RS09665 or UGU_RS18355 or UGU_RS09660 | -
Stearoyl-lipoteichoic acid synthesis n=24 unlinked D-alanine substituted | 24 D-alanine + 24 ATP + Stearoyllipoteichoic acid (n=24), linked, unsubstituted -> 24 AMP + 24 H2O + 24 Diphosphate + Stearoyllipoteichoic acid (n=24), linked, D-alanine substituted | cytosol | - | UGU_RS11370 | -
stearoyl-lipoteichoic acid synthesis (n=24), linked, N-acetylglucosamine substituted | Stearoyllipoteichoic acid (n=24), linked, unsubstituted + 24 UDP-N-acetyl-alpha-D-glucosamine(2-) <-> 24 H+ + Stearoyllipoteichoic acid (n=24), linked, N-acetyl-D-glucosamine + 24 UDP | cytosol | 2.7.8.- | UGU_RS10550 | -
Tetradecanoyl-CoA(myristoyl)-glycerol-3-phosphate O-acyltransferase | Glycerol 3-phosphate + Tetradecanoyl-CoA (n-C14:0CoA) <-> 1-tetradecanoyl-sn-glycerol 3-phosphate + CoA | cytosol | - | UGU_RS13435 and UGU_RS12810 | -
anteisoheptadecanoyl-lipoteichoic acid synthesis (n=24), linked, unsubstituted | 24 CDPglycerol + Diglucosyl-1,2 dianteisoheptadecanoylglycerol <-> Anteisoheptadecanoyllipoteichoic acid (n=24), linked, unsubstituted + 24 CMP + 24 H+ | cytosol | 2.7.8.12 | - | -
Anteisoheptadecanoyl-lipoteichoic acid synthesis n=24 linked glucose substituted | Anteisoheptadecanoyllipoteichoic acid (n=24), linked, unsubstituted + 24 UDPglucose <-> Anteisoheptadecanoyllipoteichoic acid (n=24), linked, glucose substituted + 24 H+ + 24 UDP | cytosol | - | UGU_RS09660 or UGU_RS18355 or UGU_RS09665 | -
Anteisoheptadecanoyl-lipoteichoic acid synthesis n=24 unlinked D-alanine substituted | Anteisoheptadecanoyllipoteichoic acid (n=24), linked, unsubstituted + 24 D-alanine + 24 ATP -> Anteisoheptadecanoyllipoteichoic acid (n=24), linked, D-alanine substituted + 24 AMP + 24 H2O + 24 Diphosphate | cytosol | - | UGU_RS11370 | -
anteisoheptadecanoyl-lipoteichoic acid synthesis (n=24), linked, N-acetylglucosamine substituted | Anteisoheptadecanoyllipoteichoic acid (n=24), linked, unsubstituted + 24 UDP-N-acetyl-alpha-D-glucosamine(2-) <-> Anteisoheptadecanoyllipoteichoic acid (n=24), linked, N-acetyl-D-glucosamine + 24 H+ + 24 UDP | cytosol | 2.7.8.- | UGU_RS10550 | -
Myristoyl-lipoteichoic acid synthesis n=24 linked glucose substituted | Myristoyllipoteichoic acid (n=24), linked, unsubstituted + 24 UDPglucose <-> 24 H+ + Myristoyllipoteichoic acid (n=24), linked, glucose substituted + 24 UDP | cytosol | - | UGU_RS18355 or UGU_RS09660 or UGU_RS09665 | -
Palmitoyl-lipoteichoic acid synthesis n=24 linked glucose substituted | Palmitoyllipoteichoic acid (n=24), linked, unsubstituted + 24 UDPglucose <-> 24 H+ + Palmitoyllipoteichoic acid (n=24), linked, glucose substituted + 24 UDP | cytosol | - | UGU_RS09665 or UGU_RS18355 or UGU_RS09660 | -
Anteisopentadecanoyl-lipoteichoic acid synthesis n=24 linked glucose substituted | Anteisopentadecanoyllipoteichoic acid (n=24), linked, unsubstituted + 24 UDPglucose <-> Anteisopentadecanoyllipoteichoic acid (n=24), linked, glucose substituted + 24 H+ + 24 UDP | cytosol | - | UGU_RS09665 or UGU_RS18355 or UGU_RS09660 | -
Isotetradecanoyl-lipoteichoic acid synthesis n=24 linked glucose substituted | Isotetradecanoyllipoteichoic acid (n=24), linked, unsubstituted + 24 UDPglucose <-> 24 H+ + Isotetradecanoyllipoteichoic acid (n=24), linked, glucose substituted + 24 UDP | cytosol | - | UGU_RS09660 or UGU_RS18355 or UGU_RS09665 | -
Isopentadecanoyl-lipoteichoic acid synthesis n=24 linked glucose substituted | Isopentadecanoyllipoteichoic acid (n=24), linked, unsubstituted + 24 UDPglucose <-> 24 H+ + Isopentadecanoyllipoteichoic acid (n=24), linked, glucose substituted + 24 UDP | cytosol | - | UGU_RS09665 or UGU_RS18355 or UGU_RS09660 | -
Isohexadecanoyl-lipoteichoic acid synthesis n=24 linked glucose substituted | Isohexadecanoyllipoteichoic acid (n=24), linked, unsubstituted + 24 UDPglucose <-> 24 H+ + Isohexadecanoyllipoteichoic acid (n=24), linked, glucose substituted + 24 UDP | cytosol | - | UGU_RS09665 or UGU_RS09660 or UGU_RS18355 | -
Myristoyl-lipoteichoic acid synthesis n=24 unlinked D-alanine substituted | 24 D-alanine + 24 ATP + Myristoyllipoteichoic acid (n=24), linked, unsubstituted -> 24 AMP + 24 H2O + Myristoyllipoteichoic acid (n=24), linked, D-alanine substituted + 24 Diphosphate | cytosol | - | UGU_RS11370 | -
Palmitoyl-lipoteichoic acid synthesis n=24 unlinked D-alanine substituted | 24 D-alanine + 24 ATP + Palmitoyllipoteichoic acid (n=24), linked, unsubstituted -> 24 AMP + 24 H2O + Palmitoyllipoteichoic acid (n=24), linked, D-alanine substituted + 24 Diphosphate | cytosol | - | UGU_RS11370 | -
Anteisopentadecanoyl-lipoteichoic acid synthesis n=24 unlinked D-alanine substituted | Anteisopentadecanoyllipoteichoic acid (n=24), linked, unsubstituted + 24 D-alanine + 24 ATP -> Anteisopentadecanoyllipoteichoic acid (n=24), linked, D-alanine substituted + 24 AMP + 24 H2O + 24 Diphosphate | cytosol | - | UGU_RS11370 | -
Isotetradecanoyl-lipoteichoic acid synthesis n=24 unlinked D-alanine substituted | 24 D-alanine + 24 ATP + Isotetradecanoyllipoteichoic acid (n=24), linked, unsubstituted -> 24 AMP + 24 H2O + Isotetradecanoyllipoteichoic acid (n=24), linked, D-alanine substituted + 24 Diphosphate | cytosol | - | UGU_RS11370 | -
Isopentadecanoyl-lipoteichoic acid synthesis n=24 unlinked D-alanine substituted | 24 D-alanine + 24 ATP + Isopentadecanoyllipoteichoic acid (n=24), linked, unsubstituted -> 24 AMP + 24 H2O + Isopentadecanoyllipoteichoic acid (n=24), linked, D-alanine substituted + 24 Diphosphate | cytosol | - | UGU_RS11370 | -
Isohexadecanoyl-lipoteichoic acid synthesis n=24 unlinked D-alanine substituted | 24 D-alanine + 24 ATP + Isohexadecanoyllipoteichoic acid (n=24), linked, unsubstituted -> 24 AMP + 24 H2O + Isohexadecanoyllipoteichoic acid (n=24), linked, D-alanine substituted + 24 Diphosphate | cytosol | - | UGU_RS11370 | -
myristoyl-lipoteichoic acid synthesis (n=24), linked, N-acetylglucosamine substituted | Myristoyllipoteichoic acid (n=24), linked, unsubstituted + 24 UDP-N-acetyl-alpha-D-glucosamine(2-) <-> 24 H+ + Myristoyllipoteichoic acid (n=24), linked, N-acetyl-D-glucosamine + 24 UDP | cytosol | 2.7.8.- | UGU_RS10550 | -
palmitoyl-lipoteichoic acid synthesis (n=24), linked, N-acetylglucosamine substituted | Palmitoyllipoteichoic acid (n=24), linked, unsubstituted + 24 UDP-N-acetyl-alpha-D-glucosamine(2-) <-> 24 H+ + Palmitoyllipoteichoic acid (n=24), linked, N-acetyl-D-glucosamine + 24 UDP | cytosol | 2.7.8.- | UGU_RS10550 | -
anteisopentadecanoyl-lipoteichoic acid synthesis (n=24), linked, N-acetylglucosamine substituted | Anteisopentadecanoyllipoteichoic acid (n=24), linked, unsubstituted + 24 UDP-N-acetyl-alpha-D-glucosamine(2-) <-> Anteisopentadecanoyllipoteichoic acid (n=24), linked, N-acetyl-D-glucosamine + 24 H+ + 24 UDP | cytosol | 2.7.8.- | UGU_RS10550 | -
isotetradecanoyl-lipoteichoic acid synthesis (n=24), linked, N-acetylglucosamine substituted | Isotetradecanoyllipoteichoic acid (n=24), linked, unsubstituted + 24 UDP-N-acetyl-alpha-D-glucosamine(2-) <-> 24 H+ + Isotetradecanoyllipoteichoic acid (n=24), linked, N-acetyl-D-glucosamine + 24 UDP | cytosol | 2.7.8.- | UGU_RS10550 | -
isopentadecanoyl-lipoteichoic acid synthesis (n=24), linked, N-acetylglucosamine substituted | Isopentadecanoyllipoteichoic acid (n=24), linked, unsubstituted + 24 UDP-N-acetyl-alpha-D-glucosamine(2-) <-> 24 H+ + Isopentadecanoyllipoteichoic acid (n=24), linked, N-acetyl-D-glucosamine + 24 UDP | cytosol | 2.7.8.- | UGU_RS10550 | -
isohexadecanoyl-lipoteichoic acid synthesis (n=24), linked, N-acetylglucosamine substituted | Isohexadecanoyllipoteichoic acid (n=24), linked, unsubstituted + 24 UDP-N-acetyl-alpha-D-glucosamine(2-) <-> 24 H+ + Isohexadecanoyllipoteichoic acid (n=24), linked, N-acetyl-D-glucosamine + 24 UDP | cytosol | 2.7.8.- | UGU_RS10550 | -
UDP-N-acetylenolpyruvoylglucosamine reductase | H+ + NADPH + UDP-N-acetyl-3-O-(1-carboxyvinyl)-D-glucosamine -> NADP+ + UDP-N-acetylmuramate | cytosol | 1.1.1.158 | UGU_RS10505 | -
UDP-N-acetylmuramoyl-L-alanine synthetase | L-alanine + ATP + UDP-N-acetylmuramate -> ADP + H+ + phosphate + UDP-N-acetylmuramoyl-L-alanine | cytosol | 6.3.2.8 | UGU_RS15615 | -
UDP-N-acetylmuramoyl-L-alanyl-D-glutamate synthetase | ATP + D-Glutamate + UDP-N-acetylmuramoyl-L-alanine -> ADP + H+ + phosphate + UDP-N-acetylmuramoyl-L-alanyl-D-glutamate | cytosol | 6.3.2.9 | UGU_RS12585 | -
UDP-N-acetylmuramoyl-L-alanyl-D-glutamyl-meso-2,6-diaminopimelate synthetase | meso-2,6-Diaminoheptanedioate + ATP + UDP-N-acetylmuramoyl-L-alanyl-D-glutamate -> ADP + H+ + phosphate + UDP-N-acetylmuramoyl-L-alanyl-D-gamma-glutamyl-meso-2,6-diaminopimelate | cytosol | 6.3.2.13 | - | -
UDP-N-acetylmuramoyl-L-alanyl-D-glutamyl-meso-2,6-diaminopimeloyl-D-alanyl-D-alanine synthetase | D-Alanyl-D-alanine + ATP + UDP-N-acetylmuramoyl-L-alanyl-D-gamma-glutamyl-meso-2,6-diaminopimelate -> ADP + H+ + phosphate + UDP-N-acetylmuramoyl-L-alanyl-D-glutamyl-meso-2,6-diaminopimeloyl-D-alanyl-D-alanine | cytosol | 6.3.2.15 | - | -
Undecaprenyl diphosphate synthase | Farnesyl diphosphate + 8 Isopentenyl diphosphate -> 8 Diphosphate + Undecaprenyl diphosphate | cytosol | 2.5.1.31 | UGU_RS12970 | -
URFGTT | 2-Octaprenyl-6-methoxy-1,4-benzoquinone + S-Adenosyl-L-methionine -> 2-Octaprenyl-3-methyl-6-methoxy-1,4-benzoquinone + S-Adenosyl-L-homocysteine + H+ | cytosol | 2.1.1.- | 1158523.3.1973_13.peg or 1158523.3.821_13.peg | -

Genes: UGU_RS10550, UGU_RS11365, UGU_RS11355, UGU_RS11370, UGU_RS11360, UGU_RS10020, 1158523.3.1030_5_4.peg, UGU_RS13210, UGU_RS13435, UGU_RS12810, UGU_RS11770, UGU_RS12580, UGU_RS13900, UGU_RS15565, 1158523.3.19_3.peg, 1158523.3.345_3.peg, UGU_RS09665, UGU_RS09660, UGU_RS18355, UGU_RS16420, UGU_RS10015, UGU_RS16425, UGU_RS10010, UGU_RS07570, UGU_RS13750, UGU_RS12585, UGU_RS15615, UGU_RS10505, UGU_RS10235, UGU_RS17890, UGU_RS12970, 1158523.3.1973_13.peg, 1158523.3.821_13.peg

Subsystem: Cell wall biosynthesis